One subsystem of Stanieria-Cyanosphaera (paromita98/RECONSTRUCTION-OF-GENOME-SCALE-METABOLIC-MODEL), a genome-scale metabolic model of Stanieria cyanosphaera: 8 reactions and 3 genes.

1. L-Aspartate:2-oxoglutarate aminotransferase, EC 2.6.1.1
   2-Oxoglutarate + L-Aspartate ⇌ L-Glutamate + Oxaloacetate  (cytosol)
   Genes: NC_019748_1_1946043_1944889

2. L-Phenylalanine:2-oxoglutarate aminotransferase, EC 2.6.1.1, 2.6.1.57, 2.6.1.27
   2-Oxoglutarate + L-Phenylalanine ⇌ L-Glutamate + Phenylpyruvate  (cytosol)
   Genes: NC_019748_1_1946043_1944889 or NC_019748_1_3324327_3325463

3. L-Tyrosine:2-oxoglutarate aminotransferase, EC 2.6.1.1
   2-Oxoglutarate + L-Tyrosine ⇌ L-Glutamate + p-hydroxyphenylpyruvate  (cytosol)
   Genes: NC_019748_1_1946043_1944889 or NC_019748_1_3324327_3325463

4. L-Cysteine:2-oxoglutarate aminotransferase, EC 2.6.1.1
   2-Oxoglutarate + L-Cysteine ⇌ L-Glutamate + Mercaptopyruvate  (cytosol)
   Genes: NC_019748_1_1946043_1944889

5. L-Cysteate:2-oxoglutarate aminotransferase, EC 2.6.1.1
   2-Oxoglutarate + L-Cysteate ⇌ L-Glutamate + 3-Sulfopyruvate  (cytosol)
   Genes: NC_019748_1_1946043_1944889

6. 3-Sulfino-L-alanine:2-oxoglutarate aminotransferase, EC 2.6.1.1
   2-Oxoglutarate + 3-Sulfinoalanine ⇌ L-Glutamate + 3-Sulfinopyruvate  (cytosol)
   Genes: NC_019748_1_1946043_1944889

7. L-erythro-4-Hydroxyglutamate:2-oxoglutarate aminotransferase, EC 2.6.1.1
   2-Oxoglutarate + (2S,4R)-2-amino-4-hydroxypentanedioate ⇌ L-Glutamate + (2R)-2-hydroxy-4-oxopentanedioate  (cytosol)
   Genes: NC_019748_1_1946043_1944889

8. L-Aspartate ammonia-lyase, EC 4.3.1.1
   L-Aspartate → NH3 + Fumarate  (cytosol)
   Genes: NC_019748_1_273229_274602

Genes: NC_019748_1_1946043_1944889, NC_019748_1_273229_274602, NC_019748_1_3324327_3325463

Subsystem: L-glutamate degradation II